One subsystem of AGORA 1.03 Citrobacter amalonaticus Y19, a genome-scale metabolic model of Citrobacter amalonaticus Y19: 27 reactions and 23 genes.

1. 1,4-beta-D-Glucan glucohydrolase, EC 3.2.1.21, 3.2.1.74
   cellobiose + Water → 2 D-glucose  (cytosol)
   Genes: g.240294.CDS.334

2. beta-glucosidase (methyl-alpha-D-glucoside)
   Water + alpha-Methyl-D-glucoside ⇌ D-glucose + methanol  (cytosol)
   Genes: g.240294.CDS.334

3. beta-glucosidase
   Water + beta-Methylglucoside ⇌ D-glucose + methanol  (cytosol)
   Genes: g.240294.CDS.334

4. Maltose phosphorylase
   Maltose + hydrogenphosphate ⇌ beta D-Glucose 1-phosphate + D-glucose  (cytosol)
   Genes: g.240294.CDS.3857 and g.240294.CDS.3857

5. alpha,alpha-Trehalose:orthophosphate beta-D-glucosyltransferase
   hydrogenphosphate + Trehalose ⇌ beta D-Glucose 1-phosphate + D-glucose  (cytosol)
   Genes: g.240294.CDS.3857 and g.240294.CDS.3857

6. 1,4-beta-D-Glucan glucohydrolase, reversible
   cellobiose + Water ⇌ 2 beta D-glucose  (cytosol)
   Genes: g.240294.CDS.334 or g.240294.CDS.2557

7. beta-glucoside kinase, cellobiose kinase
   ATP + cellobiose → 6-Phospho-beta-D-glucosyl-(1,4)-D-glucose + ADP + proton  (cytosol)
   Genes: g.240294.CDS.3859

8. beta-fructofuranosidase, EC 3.2.1.26
   Water + Sucrose 6-phosphate → D-Fructose + D-Glucose 6-phosphate  (cytosol)
   Genes: g.240294.CDS.4426

9. alpha,alpha-trehalose-phosphate synthase (UDP-forming), EC 2.4.1.15
   D-Glucose 6-phosphate + UDPglucose → proton + alpha,alpha-Trehalose 6-phosphate + UDP  (cytosol)
   Genes: g.240294.CDS.1198

10. trehalose-6-phosphate hydrolase, EC 3.2.1.122, 3.2.1.93
   Water + alpha,alpha-Trehalose 6-phosphate → D-Glucose 6-phosphate + D-glucose  (cytosol)
   Genes: g.240294.CDS.1319

11. trehalose-phosphatase, EC 3.1.3.12
   Water + alpha,alpha-Trehalose 6-phosphate → hydrogenphosphate + Trehalose  (cytosol)
   Genes: g.240294.CDS.1436

12. maltose trehalose isomerase, EC 5.4.99.16
   Trehalose ⇌ Maltose  (cytosol)
   Genes: g.240294.CDS.4079

13. Amylomaltase (maltotriose), EC 2.4.1.25
   Maltose + maltotriose → D-glucose + Maltotetraose  (cytosol)
   Genes: g.240294.CDS.26

14. Amylomaltase (maltotetraose), EC 2.4.1.25
   Maltose + Maltotetraose → D-glucose + maltopentaose  (cytosol)
   Genes: g.240294.CDS.26

15. Amylomaltase (maltopentaose), EC 2.4.1.25
   Maltose + maltopentaose → D-glucose + Maltohexaose  (cytosol)
   Genes: g.240294.CDS.26

16. Amylomaltase (maltohexaose), EC 2.4.1.25
   Maltose + Maltohexaose → D-glucose + maltoheptaose  (cytosol)
   Genes: g.240294.CDS.26

17. Maltodextrin phosphorylase (maltoheptaose), EC 2.4.1.1
   maltoheptaose + hydrogenphosphate ⇌ D-Glucose 1-phosphate + Maltohexaose  (cytosol)
   Genes: g.240294.CDS.345

18. 3 phospho D glyceroyl phosphate alpha D glucose 1 phosphate 6 phosphotransferase
   3-Phospho-D-glyceroyl phosphate + D-Glucose 1-phosphate ⇌ 3-Phospho-D-glycerate + Alpha-D-Glucose 1,6-bisphosphate  (cytosol)
   Genes: g.240294.CDS.1953 or g.240294.CDS.1593

19. Maltodextrin phosphorylase (maltopentaose), EC 2.4.1.1
   maltopentaose + hydrogenphosphate ⇌ D-Glucose 1-phosphate + Maltotetraose  (cytosol)
   Genes: g.240294.CDS.345

20. Maltodextrin phosphorylase (maltohexaose), EC 2.4.1.1
   Maltohexaose + hydrogenphosphate ⇌ D-Glucose 1-phosphate + maltopentaose  (cytosol)
   Genes: g.240294.CDS.345

21. Alpha-Glucosidase, EC 3.2.1.20
   Water + Maltose → 2 D-glucose  (cytosol)
   Genes: g.240294.CDS.477 or g.240294.CDS.4292 or g.240294.CDS.2011

22. maltose O-acetyltransferase, EC 2.3.1.79
   Acetyl-CoA + Maltose ⇌ Acetyl-maltose + Coenzyme A  (cytosol)
   Genes: g.240294.CDS.1068

23. Alpha, Alpha-Trehalase, EC 3.2.1.28
   Water + Trehalose → 2 D-glucose  (cytosol)
   Genes: g.240294.CDS.526 or g.240294.CDS.3589

24. glycogen synthase (ADPGlc), EC 2.4.1.21
   ADP alpha-D-glucoside(2-) → ADP + Glycogen + proton  (cytosol)
   Genes: g.240294.CDS.404

25. glycogen phosphorylase
   Glycogen + hydrogenphosphate → D-Glucose 1-phosphate  (cytosol)
   Genes: g.240294.CDS.345 or g.240294.CDS.550

26. maltose-6-phosphate hydrolase
   Water + Maltose 6-phosphate → D-Glucose 6-phosphate + D-glucose  (cytosol)
   Genes: g.240294.CDS.656

27. UDPglucose Pyrophosphohydrolase, EC 3.6.1.45, 3.6.1.8, 3.6.1.9
   Water + UDPglucose → D-Glucose 1-phosphate + 2 proton + UMP  (cytosol)
   Genes: g.240294.CDS.1430

Genes: g.240294.CDS.26, g.240294.CDS.334, g.240294.CDS.2557, g.240294.CDS.3859, g.240294.CDS.4426, g.240294.CDS.1953, g.240294.CDS.1593, g.240294.CDS.345, g.240294.CDS.550, g.240294.CDS.404, g.240294.CDS.477, g.240294.CDS.4292, g.240294.CDS.2011, g.240294.CDS.656, g.240294.CDS.1068, g.240294.CDS.3857, g.240294.CDS.4079, g.240294.CDS.1319, g.240294.CDS.1436, g.240294.CDS.1198, g.240294.CDS.526, g.240294.CDS.3589, g.240294.CDS.1430

Subsystem: Starch and sucrose metabolism